Galactose metabolism in an organism or community that the file does not name
Subsystem of bin45.mdl (vicru93/Community-scale-metabolic-modelling-in-AD), a genome-scale metabolic model of an organism or community that the file does not name. It holds 17 reactions and 12 genes.
The model file names no subsystems; reactions are grouped by the subsystem or pathway that their identifiers have in BiGG, VMH, KEGG or MetaCyc, so a group may be only a fragment of its pathway.

- H2O + Galactinol ⇌ Galactose + L-Inositol in the cytosol. 3-O-alpha-D-Galactosyl-1D-myo-inositol galactohydrolase (EC 3.2.1.22), encoded by bin45_IDBA_re-assembly_contigs.fa_assembly.RAST.CDS.577_mRNA and bin45_IDBA_re-assembly_contigs.fa_assembly.RAST.CDS.577.
- H2O + Epimelibiose ⇌ Galactose + D-Mannose in the cytosol. Epimelibiose galactohydrolase (EC 3.2.1.22), encoded by bin45_IDBA_re-assembly_contigs.fa_assembly.RAST.CDS.577_mRNA and bin45_IDBA_re-assembly_contigs.fa_assembly.RAST.CDS.577.
- H2O + Melibiose ⇌ D-Glucose + Galactose in the cytosol. melibiose galactohydrolase (EC 3.2.1.22), encoded by bin45_IDBA_re-assembly_contigs.fa_assembly.RAST.CDS.577_mRNA and bin45_IDBA_re-assembly_contigs.fa_assembly.RAST.CDS.577.
- H2O + Galactosylglycerol ⇌ Glycerol + Galactose in the cytosol. Galactosylglycerol galactohydrolase (EC 3.2.1.22), encoded by bin45_IDBA_re-assembly_contigs.fa_assembly.RAST.CDS.577_mRNA and bin45_IDBA_re-assembly_contigs.fa_assembly.RAST.CDS.577.
- ATP + Galactose → ADP + H+ + D-Galactose 1-phosphate in the cytosol. ATP:D-galactose 1-phosphotransferase (EC 2.7.1.6), encoded by bin45_IDBA_re-assembly_contigs.fa_assembly.RAST.CDS.1125_mRNA and bin45_IDBA_re-assembly_contigs.fa_assembly.RAST.CDS.1125.
- ATP + alpha-D-Galactose ⇌ ADP + H+ + D-Galactose 1-phosphate in the cytosol. ATP:D-galactose 1-phosphotransferase (EC 2.7.1.6), encoded by bin45_IDBA_re-assembly_contigs.fa_assembly.RAST.CDS.1125_mRNA and bin45_IDBA_re-assembly_contigs.fa_assembly.RAST.CDS.1125.
- H2O + Melibiitol ⇌ Galactose + Sorbitol in the cytosol. Melibiitol galactohydrolase (EC 3.2.1.22), encoded by bin45_IDBA_re-assembly_contigs.fa_assembly.RAST.CDS.577_mRNA and bin45_IDBA_re-assembly_contigs.fa_assembly.RAST.CDS.577.
- Galactose ⇌ alpha-D-Galactose in the cytosol. D-galactose 1-epimerase, encoded by bin45_IDBA_re-assembly_contigs.fa_assembly.RAST.CDS.213 and bin45_IDBA_re-assembly_contigs.fa_assembly.RAST.CDS.213_mRNA.
- UDP-glucose ⇌ UDP-galactose in the cytosol. UDPglucose 4-epimerase (EC 5.1.3.2), encoded by bin45_IDBA_re-assembly_contigs.fa_assembly.RAST.CDS.513_mRNA and bin45_IDBA_re-assembly_contigs.fa_assembly.RAST.CDS.513.
- NAD + Galactitol 1-phosphate ⇌ NADH + H+ + D-Tagatose 6-phosphate in the cytosol. Galactitol-1-phosphate:NAD oxidoreductase (EC 1.1.1.-, 1.1.1.251), encoded by bin45_IDBA_re-assembly_contigs.fa_assembly.RAST.CDS.1354 and bin45_IDBA_re-assembly_contigs.fa_assembly.RAST.CDS.1354_mRNA.
- UTP + D-Tagatose 6-phosphate → UDP + H+ + D-Tagatose 1,6-biphosphate in the cytosol. UTP:D-Tagatose 6-phosphate 1-phosphotransferase (EC 2.7.1.11), encoded by bin45_IDBA_re-assembly_contigs.fa_assembly.RAST.CDS.342_mRNA and bin45_IDBA_re-assembly_contigs.fa_assembly.RAST.CDS.342.
- ATP + D-Tagatose 6-phosphate ⇌ ADP + H+ + D-Tagatose 1,6-biphosphate in the cytosol. ATP:D-tagatose-6-phosphate 1-phosphotransferase (EC 2.7.1.11, 2.7.1.144, 2.7.1.56), encoded by bin45_IDBA_re-assembly_contigs.fa_assembly.RAST.CDS.342_mRNA and bin45_IDBA_re-assembly_contigs.fa_assembly.RAST.CDS.342.
- ITP + D-Tagatose 6-phosphate ⇌ H+ + IDP + D-Tagatose 1,6-biphosphate in the cytosol. ITP:D-Tagatose 6-phosphate 1-phosphotransferase (EC 2.7.1.11), encoded by bin45_IDBA_re-assembly_contigs.fa_assembly.RAST.CDS.342_mRNA and bin45_IDBA_re-assembly_contigs.fa_assembly.RAST.CDS.342.
- CTP + D-Tagatose 6-phosphate → H+ + CDP + D-Tagatose 1,6-biphosphate in the cytosol. CTP:D-Tagatose 6-phosphate 1-phosphotransferase (EC 2.7.1.11), encoded by bin45_IDBA_re-assembly_contigs.fa_assembly.RAST.CDS.342_mRNA and bin45_IDBA_re-assembly_contigs.fa_assembly.RAST.CDS.342.
- H2O + Stachyose → Galactose + Melitose in the cytosol. a-galactosidase (stachyose) (EC 3.2.1.22), encoded by bin45_IDBA_re-assembly_contigs.fa_assembly.RAST.CDS.577_mRNA and bin45_IDBA_re-assembly_contigs.fa_assembly.RAST.CDS.577.
- H2O + Melitose → Sucrose + Galactose in the cytosol. Raffinose galactohydrolase (EC 3.2.1.22), encoded by bin45_IDBA_re-assembly_contigs.fa_assembly.RAST.CDS.577_mRNA and bin45_IDBA_re-assembly_contigs.fa_assembly.RAST.CDS.577.
- H2O + Manninotriose → Galactose + Melibiose in the cytosol. rxn03838 (EC 3.2.1.22), encoded by bin45_IDBA_re-assembly_contigs.fa_assembly.RAST.CDS.577_mRNA and bin45_IDBA_re-assembly_contigs.fa_assembly.RAST.CDS.577.

Genes: bin45_IDBA_re-assembly_contigs.fa_assembly.RAST.CDS.342_mRNA, bin45_IDBA_re-assembly_contigs.fa_assembly.RAST.CDS.342, bin45_IDBA_re-assembly_contigs.fa_assembly.RAST.CDS.577_mRNA, bin45_IDBA_re-assembly_contigs.fa_assembly.RAST.CDS.577, bin45_IDBA_re-assembly_contigs.fa_assembly.RAST.CDS.513_mRNA, bin45_IDBA_re-assembly_contigs.fa_assembly.RAST.CDS.513, bin45_IDBA_re-assembly_contigs.fa_assembly.RAST.CDS.1354, bin45_IDBA_re-assembly_contigs.fa_assembly.RAST.CDS.1354_mRNA, bin45_IDBA_re-assembly_contigs.fa_assembly.RAST.CDS.1125_mRNA, bin45_IDBA_re-assembly_contigs.fa_assembly.RAST.CDS.1125, bin45_IDBA_re-assembly_contigs.fa_assembly.RAST.CDS.213, bin45_IDBA_re-assembly_contigs.fa_assembly.RAST.CDS.213_mRNA